A KEGG organism pathway
Organism: Alteromonas sp. Mac1 (Prokaryotes > Bacteria > other Gammaproteobacteria > Alteromonas)
Genes are placed on KEGG's reference pathway by orthology. The organism may not use every step.

## Reactions
D-Glucose 1-phosphate => dTDP-glucose. dTTP + D-Glucose 1-phosphate <=> Diphosphate + dTDP-glucose (R02328, EC 2.7.7.24). Catalysed by glucose-1-phosphate thymidylyltransferase: AV939_17475.
dTDP-glucose => dTDP-4-oxo-6-deoxy-D-glucose. dTDP-glucose <=> dTDP-4-oxo-6-deoxy-D-glucose + H2O (R06513, EC 4.2.1.46). Catalysed by dTDP-glucose 4,6-dehydratase: AV939_17460.

Name of this pathway: Acarbose and validamycin biosynthesis - Alteromonas sp. Mac1
KEGG pathway ale00525
Class: Metabolism > Biosynthesis of other secondary metabolites
